One subsystem of 1403336.3 (emmamglass/PATHGENN), a genome-scale metabolic model of Porphyromonas gingivalis AJW4: 9 reactions and 10 genes.
The model file names no subsystems; reactions are grouped by the subsystem or pathway that their identifiers have in BiGG, VMH, KEGG or MetaCyc, so a group may be only a fragment of its pathway.
Gene identifiers with a prefix, such as pgi:PG_0030, appear to be sequence matches in KEGG and can belong to other species.

1. 5'-deoxy-5-fluorocytidine aminohydrolase, EC 3.5.4.5
   5'-Deoxy-5-fluorocytidine + H2O + H+ <=> Doxifluridine + NH3  (cytosol)
   Genes: pgi:PG_0030

2. 6-Methylthiopurine 5'-Monophosphate Ribonucleotide:Diphosphate Phospho-D-Ribosyltransferase, EC 2.4.2.8
   6-Methylmercaptopurine + PRPP <=> 6-Methylthioinosine-5'-monophosphate + PPi + H+  (cytosol)
   Genes: pgi:PG_0792

3. 6-Thioinosine 5'-Monophosphate:Diphosphate Phospho-D-Ribosyltransferase, EC 2.4.2.8
   Mercaptopurine + PRPP <=> 6-Thioinosine 5'-monophosphate + PPi + H+  (cytosol)
   Genes: pgi:PG_0792

4. 6-thioinosine 5'-monophosphate:NAD+ oxidoreductase, EC 1.1.1.205
   6-Thioinosine 5'-monophosphate + H2O + NAD <=> 6-Thioxanthine 5'-monophosphate + NADH + H+  (cytosol)
   Genes: mig:Metig_1011 or pgi:PG_0523 or tko:TK0194

5. 6-Thioxanthine 5'-Monophosphate:L-Glutamine Amido-Ligase (Amp-Forming), EC 6.3.5.2
   H2O + ATP + L-Glutamine + 6-Thioxanthine 5'-monophosphate <=> 6-Thioguanosine monophosphate + PPi + AMP + L-Glutamate + 3 H+  (cytosol)
   Genes: pgi:PG_0589

6. 6-Thioguanosine Monophosphate:Diphosphate Phospho-D-Ribosyltransferase, EC 2.4.2.8
   Thioguanine + PRPP <=> 6-Thioguanosine monophosphate + PPi + H+  (cytosol)
   Genes: pgi:PG_0792

7. 5-fluorouridine:phosphate alpha-D-ribosyltransferase, EC 2.4.2.3
   5-FU + Ribose 1-phosphate => 5-Fluorouridine + Phosphate  (cytosol)
   Genes: pgi:PG_1371

8. ATP:5-fluorouridine 5'-phosphotransferase, EC 2.7.1.48
   5-Fluorouridine + ATP <=> 5-Fluorouridine monophosphate + ADP + H+  (cytosol)
   Genes: pgi:PG_1781 or pgn:PGN_0375

9. ATP:5-fluorodeoxyuridine 5'-phosphotransferase, EC 2.7.1.21
   Floxuridine + ATP <=> 5-Fluorodeoxyuridine monophosphate + ADP + H+  (cytosol)
   Genes: pgi:PG_0925

Genes: mig:Metig_1011, pgi:PG_0523, tko:TK0194, pgi:PG_0030, pgi:PG_0792, pgi:PG_1781, pgn:PGN_0375, pgi:PG_1371, pgi:PG_0925, pgi:PG_0589

Subsystem: Drug metabolism - other enzymes